2702.458 (emmamglass/bacterialvaginosis_interactions): D-Glutamine and D-glutamate metabolism
Organism: Gardnerella vaginalis
3 reactions and 5 genes.
The model file names no subsystems; reactions are grouped by the subsystem or pathway that their identifiers have in BiGG, VMH, KEGG or MetaCyc, so a group may be only a fragment of its pathway.
The model names genes by KEGG entries, such as gvg:HMPREF0421_20475. These are probably homologs, not this organism's own genes.

1. UDP-N-acetylmuramate:L-alanine ligase (ADP-forming) (rxn02286_c), EC 6.3.2.8
   UDP-MurNAc + ATP + L-Alanine => ADP + Phosphate + H+ + UDP-N-acetylmuramoyl-L-alanine  (cytosol)
   Genes: gvg:HMPREF0421_20475 or ndk:I601_2734

2. UDP-N-acetylmuramoyl-L-alanine:D-glutamate ligase(ADP-forming) (rxn02008_c), EC 6.3.2.9
   UDP-N-acetylmuramoyl-L-alanine + D-Glutamate + ATP => UDP-N-acetylmuramoyl-L-alanyl-D-glutamate + ADP + Phosphate + H+  (cytosol)
   Genes: jli:EXU32_08840 or gvg:HMPREF0421_20472

3. Glutamate Racemase (rxn00193_c), EC 5.1.1.3
   L-Glutamate <=> D-Glutamate  (cytosol)
   Genes: gvg:HMPREF0421_20490